# Glyoxylate and dicarboxylate metabolism - Arthrobacter sp. ZXY-2
KEGG pathway arx00630
Organism: Arthrobacter sp. ZXY-2 (Prokaryotes > Bacteria > Actinomycetota > Arthrobacter)
Projected from a reference pathway through KEGG orthologs, so not all of it need apply to this organism.
Class: Metabolism > Carbohydrate metabolism

Photorespiration (module M00532, partly present):
(1) D-Ribulose 1,5-bisphosphate => 2-Phosphoglycolate + 3-Phospho-D-glycerate. Reaction R03140. No gene is listed for this step.
(2) 2-Phosphoglycolate => Glycolate. 2-Phosphoglycolate + H2O <=> Glycolate + Orthophosphate (R01334, EC 3.1.3.18). Catalysed by phosphoglycolate phosphatase: gph (ARZXY2_1898).
(3) Glycolate + Oxygen <=> Glyoxylate + Hydrogen peroxide (R00475, EC 1.1.3.15). Catalysed by glycolate dehydrogenase FAD-linked subunit: glcD (ARZXY2_3110).
(4) Hydrogen peroxide => Oxygen. 2 Hydrogen peroxide <=> Oxygen + 2 H2O (R00009, EC 1.11.1.6). Catalysed by catalase: katE (ARZXY2_1961), katE (ARZXY2_621).
(5) From the product of step 3: Glyoxylate + L-Glutamate => 2-Oxoglutarate + Glycine. Glycine + 2-Oxoglutarate <=> Glyoxylate + L-Glutamate (R00372, EC 2.6.1.44). Catalysed by alanine-glyoxylate transaminase / serine-glyoxylate transaminase / serine-pyruvate transaminase: ARZXY2_237.
- Alternative to step 5: Glyoxylate => Glycine. L-Alanine + Glyoxylate <=> Pyruvate + Glycine (R00369, EC 2.6.1.44). Catalysed by alanine-glyoxylate transaminase / serine-glyoxylate transaminase / serine-pyruvate transaminase: ARZXY2_237.
(6) Glycine => L-Serine. 5,10-Methylenetetrahydrofolate + Glycine + H2O <=> Tetrahydrofolate + L-Serine (R00945, EC 2.1.2.1). Catalysed by glycine hydroxymethyltransferase: glyA (ARZXY2_4106), glyA (ARZXY2_2786), glyA (ARZXY2_4268).
(7) L-Serine + Glyoxylate <=> Hydroxypyruvate + Glycine (R00588, EC 2.6.1.45). Catalysed by alanine-glyoxylate transaminase / serine-glyoxylate transaminase / serine-pyruvate transaminase: ARZXY2_237.
(8) Hydroxypyruvate => D-Glycerate. D-Glycerate + NAD+ <=> Hydroxypyruvate + NADH + H+ (R01388, EC 1.1.1.26). Catalysed by glyoxylate reductase: gyaR (ARZXY2_3694).
(9) D-Glycerate => 3-Phospho-D-glycerate. Reaction R01514. No gene is listed for this step.
(10) From the product of step 7: Glycine => Ammonia. Glycine + Tetrahydrofolate + NAD+ <=> 5,10-Methylenetetrahydrofolate + Ammonia + CO2 + NADH + H+ (R01221, EC 1.4.1.27). Catalysed by glycine cleavage system P protein (glycine dehydrogenase): gcvP (ARZXY2_4103), gcvP (ARZXY2_3029); dihydrolipoyl dehydrogenase: pdhD (ARZXY2_2235), pdhD (ARZXY2_4054); glycine cleavage system T protein (aminomethyltransferase): gcvT (ARZXY2_4104), gcvT (ARZXY2_3028); glycine cleavage system H protein: gcvH (ARZXY2_4105), gcvH (ARZXY2_3027), gcvH (ARZXY2_2307).

Glyoxylate cycle (module M00012, partly present):
(1) Acetyl-CoA + Oxaloacetate <=> Citrate. Citrate + CoA <=> Acetyl-CoA + H2O + Oxaloacetate (R00351, EC 2.3.3.1). Catalysed by citrate synthase: gltA (ARZXY2_889).
(2) Citrate <=> cis-Aconitate. Citrate <=> cis-Aconitate + H2O (R01325, EC 4.2.1.3). Catalysed by aconitate hydratase: acnA (ARZXY2_2202).
(3) cis-Aconitate <=> Isocitrate. Isocitrate <=> cis-Aconitate + H2O (R01900, EC 4.2.1.3). Catalysed by aconitate hydratase: acnA.
(4) Isocitrate => Glyoxylate. Isocitrate <=> Succinate + Glyoxylate (R00479, EC 4.1.3.1). Catalysed by isocitrate/methylisocitrate lyase: aceA (ARZXY2_3272).
(5) Acetyl-CoA + Glyoxylate <=> (S)-Malate. (S)-Malate + CoA <=> Acetyl-CoA + H2O + Glyoxylate (R00472, EC 2.3.3.9). Catalysed by malate synthase: glcB (ARZXY2_322), glcB (ARZXY2_3273).
(6) (S)-Malate <=> Oxaloacetate. Reaction R00342. No gene is listed for this step.

Further reactions:
- Acetyl-CoA => Acetoacetyl-CoA. 2 Acetyl-CoA <=> CoA + Acetoacetyl-CoA (R00238, EC 2.3.1.9). Catalysed by acetyl-CoA C-acetyltransferase: atoB (ARZXY2_716), atoB (ARZXY2_1868), atoB (ARZXY2_2736), atoB (ARZXY2_1839), atoB (ARZXY2_3469).
- Propanoyl-CoA => (S)-Methylmalonyl-CoA. ATP + Propanoyl-CoA + HCO3- <=> ADP + Orthophosphate + (S)-Methylmalonyl-CoA (R01859, EC 6.4.1.3). Catalysed by acetyl-CoA/propionyl-CoA/long-chain acyl-CoA carboxylase, biotin carboxylase, biotin carboxyl carrier protein: bccA (ARZXY2_3560), bccA (ARZXY2_3845), bccA (ARZXY2_2627); propionyl-CoA/long-chain acyl-CoA carboxylase carboxyl transferase subunit: pccB (ARZXY2_2618).
- Glyoxylate => 2-Hydroxy-3-oxopropanoate. 2 Glyoxylate <=> 2-Hydroxy-3-oxopropanoate + CO2 (R00013, EC 4.1.1.47). Catalysed by tartronate-semialdehyde synthase: gcl (ARZXY2_251).
- 2-Oxoglutarate + Glyoxylate => 2-Hydroxy-3-oxoadipate. 2-Hydroxy-3-oxoadipate + CO2 <=> 2-Oxoglutarate + Glyoxylate (R00474, EC 2.2.1.5). Catalysed by multifunctional 2-oxoglutarate metabolism enzyme: sucA (ARZXY2_1053).
- Glycolate => Glyoxylate. Glycolate + Acceptor <=> Glyoxylate + Reduced acceptor (R00476, EC 1.1.99.14). Catalysed by glycolate dehydrogenase FAD-linked subunit: glcD.
- Glycolate <=> Glyoxylate. Glycolate + NAD+ <=> Glyoxylate + NADH + H+ (R00717, EC 1.1.1.26). Catalysed by glyoxylate reductase: gyaR.
- L-Glutamate => L-Glutamine. ATP + L-Glutamate + Ammonia <=> ADP + Orthophosphate + L-Glutamine (R00253, EC 6.3.1.2). Catalysed by glutamine synthetase: glnA (ARZXY2_2246), glnA (ARZXY2_2252), glnA (ARZXY2_1497), glnA (ARZXY2_3441), glnA (ARZXY2_4679).
- Hydroxypyruvate <=> 2-Hydroxy-3-oxopropanoate (R01394, EC 5.3.1.22). Catalysed by hydroxypyruvate isomerase: gip (ARZXY2_3549), gip (ARZXY2_253).
- D-Glycerate <=> 2-Hydroxy-3-oxopropanoate. D-Glycerate + NAD+ <=> 2-Hydroxy-3-oxopropanoate + NADH + H+ (R01745, EC 1.1.1.60). Catalysed by 2-hydroxy-3-oxopropionate reductase: garR (ARZXY2_252).
- D-Glycerate <=> 2-Hydroxy-3-oxopropanoate. D-Glycerate + NADP+ <=> 2-Hydroxy-3-oxopropanoate + NADPH + H+ (R01747, EC 1.1.1.60). Catalysed by 2-hydroxy-3-oxopropionate reductase: garR.
- D-Glycerate => 2-Phospho-D-glycerate. D-Glycerate + ATP <=> 2-Phospho-D-glycerate + ADP (R08572, EC 2.7.1.165). Catalysed by glycerate 2-kinase: glxK (ARZXY2_250), glxK (ARZXY2_3833).
- Acetate => Acetyl-CoA. ATP + Acetate + CoA <=> AMP + Diphosphate + Acetyl-CoA (R00235, EC 6.2.1.1). Catalysed by acetyl-CoA synthetase: ARZXY2_369, ARZXY2_3423.
- 4-Hydroxy-2-oxoglutarate <=> Pyruvate + Glyoxylate (R00470, EC 4.1.3.42). Catalysed by 2-dehydro-3-deoxyphosphogluconate aldolase / (4S)-4-hydroxy-2-oxoglutarate aldolase: eda (ARZXY2_165), eda (ARZXY2_3992), ARZXY2_4028.
- N-Formylderivatives => Formate. 10-Formyltetrahydrofolate + H2O <=> Formate + Tetrahydrofolate (R00944, EC 3.5.1.10). Catalysed by formyltetrahydrofolate deformylase: purU (ARZXY2_4582), purU (ARZXY2_2787), purU (ARZXY2_3453), purU (ARZXY2_4262).

Modules complete in this genome:
- Glycine cleavage system (M00621)
